bin.4.permissive (franciscozorrilla/metaGEM): Cysteine Metabolism
Organism: an organism or community that the file does not name
5 reactions and 4 genes.
The model file names no subsystems; reactions are grouped by the subsystem or pathway that their identifiers have in BiGG, VMH, KEGG or MetaCyc, so a group may be only a fragment of its pathway.

1. Alanyl aminopeptidase (cys-gly) (AMPTASECG), EC 3.4.13.18
   Cys-Gly + H2O → L-Cysteine + Glycine  (cytosol)

2. Cysteine synthase  Thiosulfate (AHSERL4), EC 2.5.1.47, 2.5.1.49, 4.2.99.8
   O-Acetyl-L-serine + Reduced thioredoxin + Thiosulfate ⇌ Acetate + L-Cysteine + H+ + Sulfite + Oxidized thioredoxin  (cytosol)

3. Cysteine Desulfhydrase (CYSDS), EC 4.4.1.8
   L-Cysteine + H2O → Hydrogen sulfide + Ammonium + Pyruvate  (cytosol)
   Genes: NODE_590_length_1071_cov_2_729331

4. Sulfate adenyltransferase (SADT2), EC 2.7.7.4
   ATP + GTP + H2O + Sulfate → Adenosine 5'-phosphosulfate + GDP + Phosphate + Diphosphate  (cytosol)
   Genes: NODE_34_length_8245_cov_2_490965 or NODE_56_length_6874_cov_2_357970

5. Serine O-acetyltransferase (SERAT), EC 2.3.1.30
   Acetyl-CoA + L-Serine ⇌ O-Acetyl-L-serine + CoA  (cytosol)
   Genes: NODE_396_length_2075_cov_1_830693

Genes: NODE_590_length_1071_cov_2_729331, NODE_34_length_8245_cov_2_490965, NODE_56_length_6874_cov_2_357970, NODE_396_length_2075_cov_1_830693